B_wexlerae (DriesClose/Validation-PaRMMoSaHN): methanol oxidation to formaldehyde IV
Organism: an organism or community that the file does not name
3 reactions and 1 gene.

- 2 H2O2 -> 2 H2O + O2 in the cytosol. hydrogen-peroxide:hydrogen-peroxide oxidoreductase (EC 1.11.1.6, 1.11.1.21), encoded by KMAKEL_02865.
- H2O2 + Methanol -> 2 H2O + Formaldehyde in the cytosol. methanol:hydrogen-peroxide oxidoreductase (EC 1.11.1.6, 1.11.1.21), encoded by KMAKEL_02865.
- 4 O2 + 2 3-Hydroxyanthranilate -> 2 H+ + 2 H2O2 + 2 O2- + Cinnavalininate in the cytosol. Hydorogen-peroxide:hydrogen-peroxide oxidoreductase (EC 1.11.1.6, 1.11.1.21), encoded by KMAKEL_02865.